Organism: Homo sapiens
Category: Metabolic

Summary
A triglyceride (TG, triacylglycerol, TAG, or triacylglyceride) is an ester derived from glycerol and three fatty acids. Triglycerides are the main constituents of body fat in humans and other animals, as well as vegetable fat. They are also present in the blood to enable the bidirectional transference of adipose fat and blood glucose from the liver, and are a major component of human skin oils. (Wikipedia) De novo biosynthesis of triglycerides is also known as the phosphatidic acid pathway, and it is mainly associated with the liver and adipose tissue. All membrane-localized enzymes are coloured dark green in the image. First, dihydroxyacetone phosphate (or glycerone phosphate) from glycolysis is used by the cytosolic enzyme glycerol-3-phosphate dehydrogenase [NAD(+)] to synthesize sn-glycerol 3-phosphate. Second, the mitochondrial outer membrane enzyme glycerol-3-phosphate acyltransferase esterifies an acyl-group to the sn-1 position of sn-glycerol 3-phosphate to form 1-acyl-sn-glycerol 3-phosphate (lysophosphatidic acid or LPA). The next three steps are localized to the endoplasmic reticulum membrane. The enzyme 1-acyl-sn-glycerol-3-phosphate acyltransferase converts LPA into phosphatidic acid (1,2-diacyl-sn-glycerol 3-phosphate) by esterifying an acyl-group to the sn-2 position of the glycerol backbone. Next, magnesium-dependent phosphatidate phosphatase catalyzes the conversion of phosphatidic acid into diacylglycerol. Last, the enzyme diacylglycerol O-acyltransferase synthesizes triacylglycerol from diacylglycerol and a fatty acyl-CoA.

Proteins
Glycerol-3-phosphate acyltransferase 1, mitochondrial (GPAM, Q9HCL2); Glycerol-3-phosphate dehydrogenase [NAD(+)], cytoplasmic (GPD1, P21695); 1-acyl-sn-glycerol-3-phosphate acyltransferase alpha (AGPAT1, Q99943); Diacylglycerol O-acyltransferase 1 (DGAT1, O75907); Phosphatidate phosphatase LPIN1 (LPIN1, Q14693)

Metabolites
Coenzyme A; DG(20:3(5Z,8Z,11Z)/18:1(9Z)/0:0); Dihydroxyacetone phosphate; Glycerol 3-phosphate; Hydrogen Ion; LPA(20:3(5Z,8Z,11Z)/0:0); Meadoyl-CoA; NAD; NADH; Oleoyl-CoA; Osbondoyl-CoA; PA(20:3(5Z,8Z,11Z)/18:1(9Z)); Phosphate; TG(20:3(5Z,8Z,11Z)/18:1(9Z)/22:5(4Z,7Z,10Z,13Z,16Z)); Water

Steps
1. NADH + Dihydroxyacetone phosphate + Hydrogen Ion => NAD + Glycerol 3-phosphate; catalyst: Glycerol-3-phosphate dehydrogenase [NAD(+)], cytoplasmic (GPD1)
2. Meadoyl-CoA + Glycerol 3-phosphate => Coenzyme A + LPA(20:3(5Z,8Z,11Z)/0:0); catalyst: Glycerol-3-phosphate acyltransferase 1, mitochondrial (GPAM)
3. Oleoyl-CoA + LPA(20:3(5Z,8Z,11Z)/0:0) => Coenzyme A + PA(20:3(5Z,8Z,11Z)/18:1(9Z)); catalyst: 1-acyl-sn-glycerol-3-phosphate acyltransferase alpha (AGPAT1)
4. Water + PA(20:3(5Z,8Z,11Z)/18:1(9Z)) => DG(20:3(5Z,8Z,11Z)/18:1(9Z)/0:0) + Phosphate; catalyst: Phosphatidate phosphatase LPIN1 (LPIN1)
5. Osbondoyl-CoA + DG(20:3(5Z,8Z,11Z)/18:1(9Z)/0:0) => Coenzyme A + TG(20:3(5Z,8Z,11Z)/18:1(9Z)/22:5(4Z,7Z,10Z,13Z,16Z)); catalyst: Diacylglycerol O-acyltransferase 1 (DGAT1)

Linked pathways
Glycolysis via Dihydroxyacetone phosphate

References
PMID 18238778, PMID 21873652, PMID 16214399, PMID 8944226, PMID 24549054, PMID 7772607, PMID 14702039, PMID 17974005

Pathway: De Novo Triacylglycerol Biosynthesis TG(20:3(5Z,8Z,11Z)/18:1(9Z)/22:5(4Z,7Z,10Z,13Z,16Z)) (SMP0023152, PW024027)